Biosynthesis of vancomycin group antibiotics in Salmonella enterica subsp. enterica serovar Heidelberg str. B182
Subsystem of Path2Models BMID000000142085, a genome-scale metabolic model of Salmonella enterica subsp. enterica serovar Heidelberg str. B182. It holds 1 reaction and 4 genes.
The model assigns no subsystems; reactions are grouped by the KEGG pathway of their KEGG reaction, so a group may be only a fragment of its pathway. Arrows are two-way because the pipeline did not curate directions.

1. dTDPglucose 4,6-hydro-lyase (MNXR5009_i), EC 4.2.1.46
   H2O + dTDP-4-dehydro-6-deoxy-alpha-D-glucose ⇌ dTDP-alpha-D-glucose  (intracellular)
   Genes: SU5_02691 or SU5_038 or MetaCyc_GH9O_931_MONOMER or MetaCyc_GH9O_4857_MONOMER
   KEGG R06513

Genes: SU5_02691, SU5_038, MetaCyc_GH9O_931_MONOMER, MetaCyc_GH9O_4857_MONOMER